EMBL GEMs Anaeroglobus geminatus F0357: Xylan Metabolism
Organism: Anaeroglobus geminatus F0357
4 reactions and 1 gene.
The model file names no subsystems; reactions are grouped by the subsystem or pathway that their identifiers have in BiGG, VMH, KEGG or MetaCyc, so a group may be only a fragment of its pathway.

reaction | equation | compartment | EC | gene rule | PMID
Alpha-glucuronidase, de-branching xylan | H2O + Xylan (4 backbone units, 1 glcur side chain) <=> D-Glucuronate + Xylotetraose | cytosol | - | - | -
Exo-xylosidase | 3 H2O + Xylotetraose <=> 4 D-Xylose | cytosol | - | WP_006790080.1 | -
Exo-xylosidase | 2 H2O + Xylotriose <=> 3 D-Xylose | cytosol | - | WP_006790080.1 | -
Exo-xylosidase | H2O + Xylobiose <=> 2 D-Xylose | cytosol | - | WP_006790080.1 | -